One subsystem of filtered-Reactions.tbl (DriesClose/Validation-PaRMMoSaHN), a genome-scale metabolic model of an organism or community that the file does not name: 8 reactions and 7 genes.

1. Phosphoenolpyruvate:UDP-N-acetyl-D-glucosamine 1-carboxyvinyl-transferase, EC 2.5.1.7
   Phosphoenolpyruvate + UDP-N-acetylglucosamine → Phosphate + UDP-N-acetylglucosamine enolpyruvate  (cytosol)
   Genes: EABAIN_01780 or EABAIN_02595

2. UDP-N-acetylmuramate:NADP+ oxidoreductase, EC 1.3.1.98, 1.1.1.158
   H+ + NADH + UDP-N-acetylglucosamine enolpyruvate → NAD + UDP-MurNAc  (cytosol)
   Genes: EABAIN_06195

3. UDP-N-acetylmuramate:L-alanine ligase (ADP-forming), EC 6.3.2.8
   ATP + L-Alanine + UDP-MurNAc → Phosphate + H+ + ADP + UDP-N-acetylmuramoyl-L-alanine  (cytosol)
   Genes: EABAIN_11320

4. UDP-N-acetylmuramate:NADP+ oxidoreductase, EC 1.3.1.98, 1.1.1.158
   H+ + NADPH + UDP-N-acetylglucosamine enolpyruvate → NADP + UDP-MurNAc  (cytosol)
   Genes: EABAIN_06195

5. D-AlanineD-Alanine ligase (ADP-forming), EC 6.3.2.4
   ATP + 2 D-Alanine → Phosphate + H+ + ADP + Ala-Ala  (cytosol)
   Genes: EABAIN_01930

6. UDP-N-acetylmuramoyl-L-alanyl-D-glutamyl-L-lysine:alanyl-D-alanine ligase (ADP-forming), EC 6.3.2.10
   ATP + Ala-Ala + UDP-N-acetylmuramoyl-L-alanyl-D-glutamyl-L-lysine → Phosphate + H+ + ADP + UDP-N-acetylmuramoyl-L-alanyl-D-glutamyl-L-lysyl-D-alanyl-D-alanine  (cytosol)
   Genes: EABAIN_01935

7. UDP-N-acetylmuramoyl-L-alanyl-D-glutamyl-meso-2,6-diaminoheptanedioate:D-alanyl-D-alanine ligase(ADP-forming), EC 6.3.2.10
   ATP + Ala-Ala + UDP-N-acetylmuramoyl-L-alanyl-D-gamma-glutamyl-meso-2-6-diaminopimelate → Phosphate + H+ + ADP + UDP-N-acetylmuramoyl-L-alanyl-D-glutamyl-6-carboxy-L-lysyl-D-alanyl- D-alanine  (cytosol)
   Genes: EABAIN_01935

8. UDP-N-acetylmuramoyl-L-alanyl-D-glutamate:(L)-meso-2,6-diaminoheptanedioate gamma-ligase (ADP-forming), EC 6.3.2.13
   ATP + meso-2,6-Diaminopimelate + UDP-N-acetylmuramoyl-L-alanyl-D-glutamate → Phosphate + H+ + ADP + UDP-N-acetylmuramoyl-L-alanyl-D-gamma-glutamyl-meso-2-6-diaminopimelate  (cytosol)
   Genes: EABAIN_09840

Genes: EABAIN_01780, EABAIN_02595, EABAIN_01930, EABAIN_09840, EABAIN_06195, EABAIN_11320, EABAIN_01935

Subsystem: UDP-N-acetylmuramoyl-pentapeptide biosynthesis III (meso-diaminopimelate containing)